One subsystem of 29388.0 (lanl/friendlyNets), a genome-scale metabolic model of Staphylococcus capitis: 14 reactions and 15 genes.
The model file names no subsystems; reactions are grouped by the subsystem or pathway that their identifiers have in BiGG, VMH, KEGG or MetaCyc, so a group may be only a fragment of its pathway.

reaction | equation | compartment | EC | gene rule | PMID
Carbon-dioxide:ammonia ligase (ADP-forming,carbamate-phosphorylating) | H2O + 2 ATP + CO2 + NH3 => Carbamoylphosphate + 2 ADP + Phosphate + 3 H+ | cytosol | 6.3.4.16, 6.3.4.16- | WP_002453723.1 | -
L-Alanine:NAD+ oxidoreductase (deaminating) | H2O + NAD + L-Alanine <=> NADH + NH3 + Pyruvate + H+ | cytosol | 1.4.1.1 | WP_002453441.1 | -
(S)-1-pyrroline-5-carboxylate:NADP+ oxidoreductase | 2 H2O + NADP + 1-Pyrroline-5-carboxylate <=> NADPH + L-Glutamate + H+ | cytosol | 1.5.1.12 | WP_267263514.1 | -
L-glutamine:D-fructose-6-phosphate isomerase (deaminating) | L-Glutamine + D-fructose-6-phosphate <=> L-Glutamate + D-Glucosamine phosphate | cytosol | 2.6.1.16 | WP_049390627.1 | -
L-Glutamate:NAD+ oxidoreductase (deaminating) | H2O + NAD + L-Glutamate <=> NADH + NH3 + 2-Oxoglutarate + H+ | cytosol | 1.4.1.2, 1.4.1.3, 1.4.1.4 | WP_064262544.1 | -
L-Glutamate:NADP+ oxidoreductase (deaminating) | H2O + NADP + L-Glutamate <=> NADPH + NH3 + 2-Oxoglutarate + H+ | cytosol | 1.4.1.3, 1.4.1.4 | WP_002454496.1 or WP_002454134.1 | -
L-Aspartate:2-oxoglutarate aminotransferase | 2-Oxoglutarate + L-Aspartate <=> L-Glutamate + Oxaloacetate | cytosol | 2.6.1.1 | WP_002453646.1 or WP_002452720.1 | -
L-Glutamate:ammonia ligase (ADP-forming) | ATP + NH3 + L-Glutamate => ADP + Phosphate + L-Glutamine + H+ | cytosol | 6.3.1.2 | WP_002453139.1 | -
L-Glutamine amidohydrolase | H2O + L-Glutamine => NH3 + L-Glutamate | cytosol | 3.5.1.2, 3.5.1.38, 6.3.5.4 | WP_267263389.1 or WP_002453036.1 | -
L-Glutamate:NADP+ oxidoreductase (transaminating) | NADP + 2 L-Glutamate <=> NADPH + 2-Oxoglutarate + L-Glutamine + H+ | cytosol | 1.4.1.13 | WP_002454496.1 and WP_002454134.1 | -
2-(Nomega-L-arginino)succinate arginine-lyase (fumarate-forming) | L-Argininosuccinate <=> L-Arginine + Fumarate | cytosol | 4.3.2.1 | WP_016898813.1 | -
L-Citrulline:L-aspartate ligase (AMP-forming) | ATP + L-Aspartate + Citrulline => PPi + AMP + 2 H+ + L-Argininosuccinate | cytosol | 6.3.4.5 | WP_267263420.1 | -
L-Asparagine amidohydrolase | L-Asparagine + H2O => NH3 + L-Aspartate | cytosol | 3.5.1.1, 3.5.1.38 | WP_002453290.1 | -
L-Aspartate:ammonia ligase (AMP-forming) | ATP + NH3 + L-Aspartate => PPi + AMP + 2 H+ + L-Asparagine | cytosol | 6.3.1.1, 6.3.5.4 | - | -

Subsystem: Alanine, aspartate and glutamate metabolism